Exchange and demand reactions in Peribacillus simplex
Subsystem of KBase model GCF_001578185.1, a genome-scale metabolic model of Peribacillus simplex. It holds 138 reactions.

Boundary reactions, extracellular space, leaves the system: Gly-Gln; ARSENOBETAINE; L-Serine; Amylotriose; GLCN; BET; Gly-Cys; D-Alanine; L-Aspartate; Choline sulfate; GABA; D-Mannitol; L-methionine R-oxide; Sulfoacetate; hexanesulfonate; Acetoacetate; Gly-Met; Taurine; Spermidine; Maltohexaose; L-Cysteate; chromate; gly-asp-L; Vitamin B12; N-Acetyl-D-glucosamine; CELB; Butyro-betaine; L-Alanine; Fumarate; D-Glucarate; Butyrate; Gly-Phe; Ornithine; Thyminose; Isethionate; Thiamin; D-Methionine; Phenylpropanoate; Sorbitol; Hg2+; Sucrose; Maltose; Nitrite; MOPS; Ala-His; Uracil; Ursin; Cys-Gly; H2S2O3; L-Malate; L-Glutamine; L-Valine; Ala-Gln; Cd2+; Cbl; L-alanylglycine; D-Galacturonate; Ala-Leu; BIOT; L-Methionine S-oxide; L-Glutamate; GLUM; L-Arabinose; Pb; L-Methionine; Arsenate; CO2; Succinate; Vitamin B12r; L-Arginine; Gly-Tyr; Carnitine; Riboflavin; (R)-3-Hydroxybutanoate; ala-L-asp-L; Gly-Leu; methanesulfonate; ala-L-glu-L; L-Lysine; Nitrate; Ferrichrome; gly-glu-L; met-L-ala-L; Glucuronate; D-Mucic acid; L-Tryptophan; D-Galactonate; Aminoethanol; L-Leucine; 4-Hydroxy-benzylalcohol; D-Ribose; Arsenite; gly-pro-L; Glycerol; PPi; Putrescine; TRHL; L-Proline; ethanesulfonate; Glycine; Salicin; L-Isoleucine; Dulcose; D-Mannose; L-Lactate; XAN; HYXN; D-Serine; butanesulfonate; Choline; Urea; ala-L-Thr-L; crotonobetaine; Fe(III)dicitrate; gly-asn-L; Citrate; D-Fructose.

Boundary reactions, extracellular space, both ways: Ca2+; O2; H+; Sulfate; Cl-; Mn2+; fe3; Molybdate; K+; Co2+; Phosphate; Cu2+; Zn2+; Mg; D-Glucose; NH3; Na+; H2O.

Boundary reactions, cytosol, leaves the system: Biomass; glycogen(n-1); S-Adenosyl-4-methylthio-2-oxobutanoate.